Valine, leucine and isoleucine biosynthesis in an organism or community that the file does not name
Subsystem of Gonzalez2010_N_pharaonis_metabolism (ankueken/concordant_complexes), a genome-scale metabolic model of an organism or community that the file does not name. It holds 15 reactions.
The model file names no subsystems; reactions are grouped by the subsystem or pathway that their identifiers have in BiGG, VMH, KEGG or MetaCyc, so a group may be only a fragment of its pathway.

1. LeuC/D
   (R)-2-Methylmalate → H2O + 2-Methylmaleate  (intracellular)

2. LeuC/D
   H2O + 2-Methylmaleate → D-erythro-3-Methylmalate  (intracellular)

3. LeuB
   NAD+ + D-erythro-3-Methylmalate → 2-Oxobutanoate + CO2 + NADH  (intracellular)

4. -
   4-Methyl-2-oxopentanoate + CO2 ⇌ H+ + 3-Carboxy-4-methyl-2-oxopentanoate  (intracellular)

5. 3-Isopropylmalate:NAD+ oxidoreductase
   3-Isopropylmalate + NAD+ ⇌ NADH + H+ + 3-Carboxy-4-methyl-2-oxopentanoate  (intracellular)

6. (R)-2,3-Dihydroxy-3-methylbutanoate:NADP+ oxidoreductase
   NADP+ + (R)-2,3-Dihydroxy-3-methylbutanoate ⇌ 3-Hydroxy-3-methyl-2-oxobutanoic acid + NADPH + H+  (intracellular)

7. (S)-2-Acetolactate methylmutase
   (S)-2-Acetolactate ⇌ 3-Hydroxy-3-methyl-2-oxobutanoic acid  (intracellular)

8. (R)-2,3-Dihydroxy-3-methylbutanoate hydro-lyase
   (R)-2,3-Dihydroxy-3-methylbutanoate → H2O + 3-Methyl-2-oxobutanoic acid  (intracellular)

9. 3-Carboxy-3-hydroxy-4-methylpentanoate 3-methyl-2-oxobutanoate-lyase
   H2O + Acetyl-CoA + 3-Methyl-2-oxobutanoic acid → CoA + 2-Isopropylmalate + H+  (intracellular)

10. 2-Isopropylmalate hydro-lyase
   2-Isopropylmalate ⇌ H2O + 2-Isopropylmaleate  (intracellular)

11. 3-Isopropylmalate hydro-lyase
   3-Isopropylmalate ⇌ H2O + 2-Isopropylmaleate  (intracellular)

12. (R)-2,3-Dihydroxy-3-methylpentanoate hydro-lyase
   (R)-2,3-Dihydroxy-3-methylpentanoate → H2O + (3R)-3-Methyl-2-oxopentanoic acid  (intracellular)

13. (R)-2,3-Dihydroxy-3-methylpentanoate:NADP+ oxidoreductase
   NADP+ + (R)-2,3-Dihydroxy-3-methylpentanoate ⇌ NADPH + (R)-3-Hydroxy-3-methyl-2-oxopentanoate + H+  (intracellular)

14. (S)-2-Aceto-2-hydroxybutanoate:NADP+ oxidoreductase (isomerizing)
   (S)-2-Aceto-2-hydroxybutanoate ⇌ (R)-3-Hydroxy-3-methyl-2-oxopentanoate  (intracellular)

15. 2.2.1.6
   2 Pyruvate + H+ → CO2 + (S)-2-Acetolactate  (intracellular)